One subsystem of AGORA2 Helicobacter pylori Hp M2, a genome-scale metabolic model of Helicobacter pylori Hp M2, version 2.01: 15 reactions and 12 genes.
Reactions are grouped by the subsystem they have in other AGORA2 strains.

- L-aspartate + Fumarate → H+ + Iminoaspartate + Succinate in the cytoplasm. L-aspartate oxidase (EC 1.4.3.16), no gene assigned.
- Dihydroxyacetone phosphate + Iminoaspartate → 2 H2O + phosphate + quinolinate(2-) in the cytoplasm. quinolinate synthase (EC 4.1.99.-), encoded by 992118.3.1471.peg.
- 2 H+ + 5-Phospho-alpha-D-ribose 1-diphosphate + quinolinate(2-) → CO2 + Nicotinate D-ribonucleotide + Diphosphate in the cytoplasm. Nicotinate-Nucleotide Diphosphorylase (Carboxylating) (EC 2.4.2.19), encoded by 992118.3.1470.peg.
- ATP + H+ + Nicotinate D-ribonucleotide → Deamino-NAD+ + Diphosphate in the cytoplasm. Nicotinate-Nucleotide Adenylyltransferase (EC 2.7.7.1, 2.7.7.18), encoded by 992118.3.1433_4.peg.
- ATP + Deamino-NAD+ + Ammonium → AMP + H+ + NAD+ + Diphosphate in the cytoplasm. NAD synthase (nh3) (EC 6.3.1.5, 6.3.5.1), encoded by 992118.3.404.peg.
- Deamino-NAD+ + H2O ⇌ AMP + 2 H+ + Nicotinate D-ribonucleotide in the cytoplasm. Deamino-NAD+ Nucleotidohydrolase (EC 3.6.1.9), encoded by WP_000708897.1.
- 5,6-Dimethylbenzimidazole + Nicotinate D-ribonucleotide → N1-(5-Phospho-alpha-D-ribosyl)-5,6-dimethylbenzimidazole + H+ + Nicotinate in the cytoplasm. Nicotinate-nucleotide dimethylbenzimidazole phosphoribosyltransferase (EC 2.4.2.21), no gene assigned.
- H+ + Nicotinate + 5-Phospho-alpha-D-ribose 1-diphosphate → Nicotinate D-ribonucleotide + Diphosphate in the cytoplasm. NAPRTase (EC 2.4.2.11), encoded by WP_000559397.1.
- H+ + Nicotinate + alpha-D-Ribose 1-phosphate ⇌ Nicotinate D-ribonucleoside + phosphate in the cytoplasm. nucleotide phosphatase (EC 2.4.2.1), encoded by AYS02_RS06040 or WP_000725468.1 or WP_000187718.1.
- H2O + NAD+ → AMP + 2 H+ + NMN in the cytoplasm. NAD diphosphatase (EC 3.6.1.22, 3.6.1.9), encoded by WP_000708897.1.
- ATP + H+ + NMN → NAD+ + Diphosphate in the cytoplasm. nicotinamide-nucleotide adenylyltransferase (EC 2.7.7.1, 2.7.7.18), encoded by AYS02_RS06875.
- ADP + H+ + NMN → ATP + N-Ribosylnicotinamide in the cytoplasm. NMN phosphatase (EC 3.1.3.2), encoded by AYS02_RS02040.
- phosphate + N-Ribosylnicotinamide ⇌ H+ + Nicotinamide + alpha-D-Ribose 1-phosphate in the cytoplasm. Purine-Nucleoside Phosphorylase (EC 2.4.2.-, 2.4.2.1), encoded by AYS02_RS06040 or WP_000187718.1 or WP_000725468.1.
- ATP + NAD+ → ADP + H+ + NADP+ in the cytoplasm. NAD Kinase (EC 2.7.1.23), encoded by AYS02_RS07165.
- dTTP + NAD+ → dTDP + H+ + NADP+ in the cytoplasm. NAD kinase (dTTP) (EC 2.7.1.23), encoded by AYS02_RS07165.

Genes: WP_000708897.1, AYS02_RS07165, 992118.3.404.peg, WP_000559397.1, AYS02_RS06875, AYS02_RS02040, 992118.3.1433_4.peg, 992118.3.1470.peg, AYS02_RS06040, WP_000725468.1, WP_000187718.1, 992118.3.1471.peg

Subsystem: NAD metabolism